S63_minglc_871_04-11-2021 (andreas-wagner-uzh/community-assembly-2022): Glycine, serine and threonine metabolism
Organism: an organism or community that the file does not name
11 reactions.
The model file names no subsystems; reactions are grouped by the subsystem or pathway that their identifiers have in BiGG, VMH, KEGG or MetaCyc, so a group may be only a fragment of its pathway.

- L-Serine <-> ser-D in the cytosol. L-2-Amino-3-hydroxypropionic acid racemase, no gene assigned.
- ser-D <-> NH3 + Pyruvate in the cytosol. D-serine ammonia-lyase, no gene assigned.
- Pyruvate + L-Serine <-> L-Alanine + hpyr in the cytosol. L-Serine:pyruvate aminotransferase, no gene assigned.
- glx + L-Serine <-> Glycine + hpyr in the cytosol. L-Serine:glyoxylate aminotransferase, no gene assigned.
- S-Adenosyl-L-methionine + Glycine <-> S-Adenosyl-homocysteine + sarcs in the cytosol. S-Adenosyl-L-methionine:glycine methyltransferase, no gene assigned.
- Glycine + Succinyl-CoA -> CoA + CO2 + 5aop in the cytosol. Succinyl-CoA:glycine C-succinyl-transferase(decarboxylating), no gene assigned.
- 2-Oxoglutarate + Glycine <-> L-Glutamate + glx in the cytosol. Glycine:2-oxoglutarate aminotransferase, no gene assigned.
- L-Glutamate + aspsa -> 2-Oxoglutarate + L-2,4-Diaminobutyrate in the cytosol. L-2,4-diaminobutyrate:2-oxoglutarate 4-aminotransferase, no gene assigned.
- L-Serine + Homocysteine -> H2O + (2R)-2-azaniumyl-4-{[(2R)-2-azaniumyl-2-carboxylatoethyl]sulfanyl}butanoate in the cytosol. CYSTATHIONINE-BETA-SYNTHASE-RXN, no gene assigned.
- S-Adenosyl-L-methionine + Glycocyamine -> S-Adenosyl-homocysteine + Creatine in the cytosol. S-Adenosyl-L-methionine:guanidinoacetate N-methyltransferase, no gene assigned.
- H2O + O2 + betald <-> H2O2 + H+ + glyb in the cytosol. betaine aldehyde:oxygen oxidoreductase, no gene assigned.